Primary bile acid biosynthesis in Ligilactobacillus ruminis ATCC 27782
Subsystem of Lactobacillus ruminis ATCC 27782 (Tjmoutinho/Lactobacillus), a genome-scale metabolic model of Ligilactobacillus ruminis ATCC 27782. It holds 6 reactions and 4 genes.
The model file names no subsystems; reactions are grouped by the subsystem or pathway that their identifiers have in BiGG, VMH, KEGG or MetaCyc, so a group may be only a fragment of its pathway.

reaction | equation | compartment | EC | gene rule | PMID
rxn02796_c: chenodeoxycholoyltaurine amidohydrolase | H2O + Taurochenodeoxycholate <=> Taurine + Chenodiol | cytosol | 3.5.1.24, 3.5.1.74 | 1069534_._5_._peg_._551 or 1069534_._5_._peg_._931 | -
rxn02015_c: Taurocholate amidohydrolase | H2O + Taurocholate <=> Taurine + Cholate | cytosol | 3.5.1.24 | 1069534_._5_._peg_._551 or 1069534_._5_._peg_._931 | -
rxn04068_c: Glycocholate amidohydrolase | H2O + Glycocholate <=> Glycine + Cholate | cytosol | 3.5.1.24 | 1069534_._5_._peg_._551 or 1069534_._5_._peg_._931 | -
rxn02795_c: Glycochenodeoxycholate amidohydrolase | H2O + Glycochenodeoxycholate <=> Glycine + Chenodiol | cytosol | 3.5.1.24 | 1069534_._5_._peg_._551 or 1069534_._5_._peg_._931 | -
rxn02639_c: 3alpha,7alpha,12alpha-trihydroxy-5beta-cholanoyl-CoA:propanoyl-CoA C-acyltransferase | Propionyl-CoA + Choloyl-CoA <=> CoA + 3alpha,7alpha,12alpha-Trihydroxy-5beta-24-oxocholestanoyl-CoA | cytosol | 2.3.1.176 | 1069534_._5_._peg_._1664 or 1069534_._5_._peg_._640 | -
rxn14138_c: Propanoyl-CoA:acetyl-CoA C-acyltransferase | Propionyl-CoA + Chenodeoxycholoyl-CoA <=> CoA + 3alpha,7alpha-Dihydroxy-5beta-24-oxocholestanoyl-CoA | cytosol | 2.3.1.176 | 1069534_._5_._peg_._1664 or 1069534_._5_._peg_._640 | -

Genes: 1069534_._5_._peg_._551, 1069534_._5_._peg_._931, 1069534_._5_._peg_._1664, 1069534_._5_._peg_._640